Blochmannia_floridanus_SEED_model (yw595/SEED): Folate Biosynthesis
Organism: Candidatus Blochmanniella floridana
12 reactions and 11 genes.

1. chorismate:L-glutamine aminotransferase, EC 2.6.1.85
   L-Glutamine + Chorismate <=> L-Glutamate + ADC  (cytosol)
   Genes: (peg.403) or (peg.419) or (peg.534)

2. Tetrahydrofolate:L-glutamate gamma-ligase (ADP-forming), EC 6.3.2.17
   ATP + L-Glutamate + Tetrahydrofolate => ADP + Phosphate + H+ + THF-L-glutamate  (cytosol)
   Genes: peg.467

3. 7,8-dihydropteroate:L-glutamate ligase (ADP-forming), EC 6.3.2.17
   ATP + L-Glutamate + Dihydropteroate => ADP + Phosphate + H+ + Dihydrofolate  (cytosol)
   Genes: peg.467

4. 5,6,7,8-Tetrahydrofolate:NADP+ oxidoreductase, EC 1.5.1.3
   NADP + Tetrahydrofolate <=> NADPH + H+ + Dihydrofolate  (cytosol)
   Genes: peg.117

5. Dihydrofolate:NADP+ oxidoreductase, EC 1.5.1.3
   NADP + Dihydrofolate <=> NADPH + H+ + Folate  (cytosol)
   Genes: peg.117

6. 4-amino-4-deoxychorismate pyruvate-lyase, EC 4.1.3.38
   ADC => Pyruvate + H+ + ABEE  (cytosol)
   Genes: peg.382

7. 2-Amino-4-hydroxy-6-hydroxymethyl-7,8-dihydropteridine:4-, EC 2.5.1.15
   ABEE + 6-hydroxymethyl dihydropterin <=> H2O + Dihydropteroate  (cytosol)
   Genes: peg.94

8. 2-Amino-4-hydroxy-6-hydroxymethyl-7,8-dihydropteridine-, EC 2.5.1.15
   ABEE + 2-Amino-4-hydroxy-6-hydroxymethyl-7-8-dihydropteridinediphosphate => PPi + Dihydropteroate  (cytosol)
   Genes: peg.94

9. 2-Amino-4-hydroxy-6-(D-erythro-1,2,3-trihydroxypropyl)-7,8-, EC 4.1.2.25
   Dihydroneopterin <=> Glycolaldehyde + 6-hydroxymethyl dihydropterin  (cytosol)
   Genes: peg.58

10. ATP:2-amino-4-hydroxy-6-hydroxymethyl-7,8-dihydropteridine, EC 2.7.6.3
   ATP + 6-hydroxymethyl dihydropterin <=> AMP + 2-Amino-4-hydroxy-6-hydroxymethyl-7-8-dihydropteridinediphosphate  (cytosol)
   Genes: peg.143

11. 5,10-Methylenetetrahydrofolate:glycine hydroxymethyltransferase, EC 2.1.2.1
   H2O + Glycine + 5-10-Methylenetetrahydrofolate <=> L-Serine + Tetrahydrofolate  (cytosol)
   Genes: peg.506

12. 5,10-methylenetetrahydrofolate:NADP+ oxidoreductase, EC 1.5.1.5
   NADP + 5-10-Methylenetetrahydrofolate <=> NADPH + 5-10-Methenyltetrahydrofolate  (cytosol)
   Genes: peg.290